One subsystem of The Consensus Genome-Scale Metabolic Model of Yeast (hongzhonglu/digital_cell_course), a genome-scale metabolic model of Saccharomyces cerevisiae S288C: 26 reactions and 7 genes.

reaction | equation | compartment | EC | gene rule | PMID
enoyl-ACP reductase (butanoyl-ACP) | H+ + NADPH + trans-but-2-enoyl-ACP => NADP(+) + butanoyl-ACP | mitochondrion | 1.3.1.104 | ETR1 [YBR026C] | 11509667
enoyl-ACP reductase (hexanoyl-ACP) | H+ + NADPH + trans-hex-2-enoyl-ACP => NADP(+) + hexanoyl-ACP | mitochondrion | 1.3.1.104 | ETR1 [YBR026C] | 11509667
enoyl-ACP reductase (octanoyl-ACP) | H+ + NADPH + trans-oct-2-enoyl-ACP => NADP(+) + octanoyl-ACP | mitochondrion | 1.3.1.104 | ETR1 [YBR026C] | 11509667
elongase I (3-oxotetradecanoyl-CoA) | lauroyl-CoA + malonyl-CoA + H+ => carbon dioxide + coenzyme A + 3-oxotetradecanoyl-CoA | endoplasmic reticulum membrane | 2.3.1.199 | ELO1 [YJL196C] | 22345606
B-ketoacyl-CoA reductase ((S)-3-hydroxytetradecanoyl-CoA) | H+ + 3-oxotetradecanoyl-CoA + NADPH => NADP(+) + (S)-3-hydroxytetradecanoyl-CoA | endoplasmic reticulum membrane | 1.1.1.330 | IFA38 [YBR159W] | 22345606
B-hydroxyacyl-CoA dehydratase (trans-tetradec-2-enoyl-CoA) | (S)-3-hydroxytetradecanoyl-CoA <=> H2O + trans-tetradec-2-enoyl-CoA | endoplasmic reticulum membrane | 4.2.1.134 | PHS1 [YJL097W] | 22345606
elongase I (3-oxopalmitoyl-CoA) | malonyl-CoA + H+ + myristoyl-CoA => carbon dioxide + coenzyme A + 3-oxopalmitoyl-CoA | endoplasmic reticulum membrane | 2.3.1.199 | ELO1 [YJL196C] | 22345606
B-ketoacyl-CoA reductase ((S)-3-hydroxypalmitoyl-CoA) | H+ + 3-oxopalmitoyl-CoA + NADPH => NADP(+) + (S)-3-hydroxypalmitoyl-CoA | endoplasmic reticulum membrane | 1.1.1.330 | IFA38 [YBR159W] | 22345606
B-hydroxyacyl-CoA dehydratase (trans-hexadec-2-enoyl-CoA) | (S)-3-hydroxypalmitoyl-CoA <=> H2O + trans-hexadec-2-enoyl-CoA | endoplasmic reticulum membrane | 4.2.1.134 | PHS1 [YJL097W] | 22345606
elongase II (3-oxooctadecanoyl-CoA) | malonyl-CoA + H+ + palmitoyl-CoA => carbon dioxide + coenzyme A + 3-oxooctadecanoyl-CoA | endoplasmic reticulum membrane | 2.3.1.199 | ELO2 [YCR034W] | 22345606
B-ketoacyl-CoA reductase (3-hydroxyoctadecanoyl-CoA) | H+ + 3-oxooctadecanoyl-CoA + NADPH => NADP(+) + 3-hydroxyoctadecanoyl-CoA | endoplasmic reticulum membrane | 1.1.1.330 | IFA38 [YBR159W] | 22345606
B-hydroxyacyl-CoA dehydratase (trans-octadec-2-enoyl-CoA) | 3-hydroxyoctadecanoyl-CoA <=> H2O + trans-octadec-2-enoyl-CoA | endoplasmic reticulum membrane | 4.2.1.134 | PHS1 [YJL097W] | 22345606
elongase II or III (3-oxoicosanoyl-CoA) | malonyl-CoA + H+ + stearoyl-CoA => carbon dioxide + coenzyme A + 3-oxoicosanoyl-CoA | endoplasmic reticulum membrane | 2.3.1.199 | ELO2 [YCR034W] or ELO3 [YLR372W] | 22345606
B-ketoacyl-CoA reductase (3-hydroxyicosanoyl-CoA) | H+ + 3-oxoicosanoyl-CoA + NADPH => NADP(+) + 3-hydroxyicosanoyl-CoA | endoplasmic reticulum membrane | 1.1.1.330 | IFA38 [YBR159W] | 22345606
B-hydroxyacyl-CoA dehydratase (trans-icos-2-enoyl-CoA) | 3-hydroxyicosanoyl-CoA <=> H2O + trans-icos-2-enoyl-CoA | endoplasmic reticulum membrane | 4.2.1.134 | PHS1 [YJL097W] | 22345606
elongase II or III (3-oxodocosanoyl-CoA) | malonyl-CoA + H+ + icosanoyl-CoA => carbon dioxide + coenzyme A + 3-oxodocosanoyl-CoA | endoplasmic reticulum membrane | 2.3.1.199 | ELO2 [YCR034W] or ELO3 [YLR372W] | 22345606
B-ketoacyl-CoA reductase (3-hydroxydocosanoyl-CoA) | H+ + 3-oxodocosanoyl-CoA + NADPH => NADP(+) + 3-hydroxydocosanoyl-CoA | endoplasmic reticulum membrane | 1.1.1.330 | IFA38 [YBR159W] | 22345606
B-hydroxyacyl-CoA dehydratase (trans-docos-2-enoyl-CoA) | 3-hydroxydocosanoyl-CoA <=> H2O + trans-docos-2-enoyl-CoA | endoplasmic reticulum membrane | 4.2.1.134 | PHS1 [YJL097W] | 22345606
elongase II or III (3-oxotetracosanoyl-CoA) | malonyl-CoA + H+ + docosanoyl-CoA => carbon dioxide + coenzyme A + 3-oxotetracosanoyl-CoA | endoplasmic reticulum membrane | 2.3.1.199 | ELO2 [YCR034W] or ELO3 [YLR372W] | 22345606
B-ketoacyl-CoA reductase (3-hydroxytetracosanoyl-CoA) | H+ + 3-oxotetracosanoyl-CoA + NADPH => NADP(+) + 3-hydroxytetracosanoyl-CoA | endoplasmic reticulum membrane | 1.1.1.330 | IFA38 [YBR159W] | 22345606
B-hydroxyacyl-CoA dehydratase (trans-tetracos-2-enoyl-CoA) | 3-hydroxytetracosanoyl-CoA => H2O + trans-tetracos-2-enoyl-CoA | endoplasmic reticulum membrane | 4.2.1.134 | PHS1 [YJL097W] | 22345606
B-ketoacyl-CoA reductase ((S)-3-hydroxyhexacosanoyl-CoA) | H+ + 3-oxohexacosanoyl-CoA + NADPH => NADP(+) + (S)-3-hydroxyhexacosanoyl-CoA | endoplasmic reticulum membrane | 1.1.1.330 | IFA38 [YBR159W] | 22345606
B-hydroxyacyl-CoA dehydratase (trans-hexacos-2-enoyl-CoA) | (S)-3-hydroxyhexacosanoyl-CoA <=> H2O + trans-hexacos-2-enoyl-CoA | endoplasmic reticulum membrane | 4.2.1.134 | PHS1 [YJL097W] | 22345606
palmitoyl-CoA desaturase (n-C16:0CoA -> n-C16:1CoA), ER membrane | H+ + palmitoyl-CoA + oxygen + NADH => 2 H2O + palmitoleoyl-CoA(4-) + NAD | endoplasmic reticulum membrane | 1.14.19.1 | OLE1 [YGL055W] | 22345606
stearoyl-CoA desaturase (n-C18:0CoA -> n-C18:1CoA), ER membrane | H+ + stearoyl-CoA + oxygen + NADH => 2 H2O + NAD + oleoyl-CoA | endoplasmic reticulum membrane | 1.14.19.1 | OLE1 [YGL055W] | 22345606
palmitoyl-CoA hydrolase | H2O + trans-2,cis-9-octadecadienoyl-CoA => coenzyme A + H+ + (9Z,12Z)-octadecadienoate | cytoplasm | 3.1.2.-, 3.1.2.2 | - | -

Subsystem: Biosynthesis of unsaturated fatty acids